Pathway: Metabolic pathways - Chryseobacterium glaciei (part 6 of 6)
KEGG pathway chh01100
Organism: Chryseobacterium glaciei (Prokaryotes > Bacteria > Bacteroidota > Chryseobacterium)
Projected from a reference pathway through KEGG orthologs, so not all of it need apply to this organism.

[Further reactions]
  Indole <=> L-Tryptophan. L-Serine + Indole <=> L-Tryptophan + H2O (R00674, EC 4.2.1.20). Catalysed by tryptophan synthase alpha chain: A0O34_01775; tryptophan synthase beta chain: A0O34_01770.
  Pyridoxal phosphate <=> Pyridoxamine phosphate. Pyridoxamine phosphate + H2O + Oxygen <=> Pyridoxal phosphate + Ammonia + Hydrogen peroxide (R00277, EC 1.4.3.5). Catalysed by pyridoxamine 5'-phosphate oxidase: A0O34_13580.
  D-Gluconic acid <=> D-Glucono-1,5-lactone. D-Glucono-1,5-lactone + H2O <=> D-Gluconic acid (R01519, EC 3.1.1.17). Catalysed by gluconolactonase: A0O34_02110.
  D-Glucono-1,5-lactone <=> beta-D-Glucose. beta-D-Glucose + NAD+ <=> D-Glucono-1,5-lactone + NADH + H+ (R01520, EC 1.1.1.47). Catalysed by glucose 1-dehydrogenase: A0O34_04480.
  D-Glucono-1,5-lactone <=> beta-D-Glucose. beta-D-Glucose + NADP+ <=> D-Glucono-1,5-lactone + NADPH + H+ (R01521, EC 1.1.1.47). Catalysed by glucose 1-dehydrogenase: A0O34_04480.
  Thymidine <=> dTMP. ATP + Thymidine <=> ADP + dTMP (R01567, EC 2.7.1.21). Catalysed by thymidine kinase: A0O34_09295.
  dTTP <=> dTMP. dTTP + H2O <=> dTMP + Diphosphate (R11323, EC 3.6.1.-). Catalysed by nucleoside triphosphate pyrophosphatase: A0O34_09385.
  Thymidine <=> dTMP. dTMP + H2O <=> Thymidine + Orthophosphate (R01569, EC 3.1.3.5). Catalysed by 5'-nucleotidase: A0O34_04460; 5'/3'-nucleotidase: A0O34_09255.
  7,8-Diaminononanoate <=> 8-Amino-7-(carboxyamino)nonanoate. 7,8-Diaminononanoate + CO2 <=> 8-Amino-7-(carboxyamino)nonanoate (R12933, EC 6.3.3.3). Catalysed by dethiobiotin synthetase: A0O34_19270.
  3-Hydroxypimeloyl-CoA <=> 3-Oxopimeloyl-CoA. 3-Hydroxypimeloyl-CoA + NAD+ <=> 3-Oxopimeloyl-CoA + NADH + H+ (R05305, EC 1.1.1.35). Catalysed by 3-hydroxyacyl-CoA dehydrogenase: A0O34_19800.
  3-Oxopimeloyl-CoA <=> Glutaryl-CoA. 3-Oxopimeloyl-CoA + CoA <=> Glutaryl-CoA + Acetyl-CoA (R05586, EC 2.3.1.16). Catalysed by acetyl-CoA acyltransferase: A0O34_19805.
  Biotin <=> Biotinyl-5'-AMP. ATP + Biotin <=> Diphosphate + Biotinyl-5'-AMP (R01074, EC 6.3.4.15). Catalysed by BirA family transcriptional regulator, biotin operon repressor / biotin---[acetyl-CoA-carboxylase] ligase: A0O34_08110.
  Biotinyl-5'-AMP <=> Holo-[carboxylase]. Biotinyl-5'-AMP + Apo-[carboxylase] <=> AMP + Holo-[carboxylase] (R05145, EC 6.3.4.15). Catalysed by BirA family transcriptional regulator, biotin operon repressor / biotin---[acetyl-CoA-carboxylase] ligase: A0O34_08110.
  HCO3- <=> CO2. HCO3- + H+ <=> CO2 + H2O (R10092, EC 4.2.1.1). Catalysed by carbonic anhydrase: A0O34_07835, A0O34_07850; carbonic anhydrase: A0O34_06850.
  Starch <=> alpha-D-Glucose. Starch + H2O <=> D-Glucose + Starch (R01790, EC 3.2.1.3). Catalysed by glucan 1,4-alpha-glucosidase: A0O34_01330.
  Starch <=> Dextrin. Starch <=> Dextrin + Maltose (R02112, EC 3.2.1.1). Catalysed by alpha-amylase: A0O34_12250, A0O34_14775.
  Maltodextrin <=> Maltose. Maltodextrin + H2O <=> Maltose (R11262, EC 3.2.1.1). Catalysed by alpha-amylase: A0O34_12250, A0O34_14775.
  Maltose <=> D-Glucose. Amylose + n D-Glucose <=> n Maltose (R05196, EC 2.4.1.25). Catalysed by 4-alpha-glucanotransferase: A0O34_06405.
  Tetrahydrobiopterin <=> 7,8-Dihydrobiopterin. Tetrahydrobiopterin + NADP+ <=> 7,8-Dihydrobiopterin + NADPH + H+ (R11765, EC 1.5.1.3). Catalysed by dihydrofolate reductase: A0O34_05560.
  Naringenin <=> Naringenin 7-O-beta-D-glucoside. Naringenin 7-O-beta-D-glucoside + H2O <=> Naringenin + beta-D-Glucose (R13081, EC 3.2.1.21). Catalysed by beta-glucosidase: A0O34_16140, A0O34_16415, A0O34_16975, A0O34_19365, A0O34_19380, A0O34_20435.
  (S)-4-Hydroxymandelonitrile <=> Dhurrin. Dhurrin + H2O <=> (S)-4-Hydroxymandelonitrile + beta-D-Glucose (R10035, EC 3.2.1.21). Catalysed by beta-glucosidase: A0O34_16140, A0O34_16415, A0O34_16975, A0O34_19365, A0O34_19380, A0O34_20435.
  N-Acylsphingosine <=> Glucosylceramide. Glucosylceramide + H2O <=> D-Glucose + N-Acylsphingosine (R01498, EC 3.2.1.45). Catalysed by glucosylceramidase: A0O34_20430, A0O34_20440.
  Propanoate <=> Propanoyl-CoA. ATP + Propanoate + CoA <=> AMP + Diphosphate + Propanoyl-CoA (R00925, EC 6.2.1.1, 6.2.1.17). Catalysed by acetyl-CoA synthetase: A0O34_00910; propionyl-CoA synthetase: prpE (A0O34_00905).
  D-Tagatose 6-phosphate <=> D-Tagatose 1,6-bisphosphate. D-Tagatose 6-phosphate + ATP <=> D-Tagatose 1,6-bisphosphate + ADP (R03236, EC 2.7.1.11). Catalysed by 6-phosphofructokinase 1: A0O34_12660.
  D-Tagatose 6-phosphate <=> D-Tagatose 1,6-bisphosphate. CTP + D-Tagatose 6-phosphate <=> CDP + D-Tagatose 1,6-bisphosphate (R03237, EC 2.7.1.11). Catalysed by 6-phosphofructokinase 1: A0O34_12660.
  D-Tagatose 6-phosphate <=> D-Tagatose 1,6-bisphosphate. UTP + D-Tagatose 6-phosphate <=> UDP + D-Tagatose 1,6-bisphosphate (R03238, EC 2.7.1.11). Catalysed by 6-phosphofructokinase 1: A0O34_12660.
  D-Tagatose 6-phosphate <=> D-Tagatose 1,6-bisphosphate. ITP + D-Tagatose 6-phosphate <=> IDP + D-Tagatose 1,6-bisphosphate (R03239, EC 2.7.1.11). Catalysed by 6-phosphofructokinase 1: A0O34_12660.
  myo-Inositol 4-phosphate <=> myo-Inositol. myo-Inositol 4-phosphate + H2O <=> myo-Inositol + Orthophosphate (R01186, EC 3.1.3.25). Catalysed by myo-inositol-1(or 4)-monophosphatase: A0O34_16755.
  4-Aminobutyraldehyde <=> 4-Aminobutanoate. 4-Aminobutyraldehyde + NADP+ + H2O <=> 4-Aminobutanoate + NADPH + H+ (R01986, EC 1.2.1.3). Catalysed by aldehyde dehydrogenase (NAD+): A0O34_15685, A0O34_18505.
  4-Aminobutyraldehyde <=> 4-Aminobutanoate. 4-Aminobutyraldehyde + NAD+ + H2O <=> 4-Aminobutanoate + NADH + H+ (R02549, EC 1.2.1.3). Catalysed by aldehyde dehydrogenase (NAD+): A0O34_15685, A0O34_18505.
  L-Glutamate 5-semialdehyde <=> L-Glutamate. L-Glutamate 5-semialdehyde + NAD+ + H2O <=> L-Glutamate + NADH + H+ (R00245, EC 1.2.1.88). Catalysed by 1-pyrroline-5-carboxylate dehydrogenase: A0O34_15840.
  3'-Phosphoadenylyl sulfate <=> Adenylyl sulfate. 3'-Phosphoadenylyl sulfate + H2O <=> Adenylyl sulfate + Orthophosphate (R00508, EC 3.1.3.7). Catalysed by bifunctional oligoribonuclease and PAP phosphatase NrnA: A0O34_11525.
  sn-Glycerol 3-phosphate <=> Glycerone phosphate. sn-Glycerol 3-phosphate + NAD+ <=> Glycerone phosphate + NADH + H+ (R00842, EC 1.1.1.94). Catalysed by glycerol-3-phosphate dehydrogenase (NAD(P)+): A0O34_04510.
  sn-Glycerol 3-phosphate <=> Glycerone phosphate. sn-Glycerol 3-phosphate + NADP+ <=> Glycerone phosphate + NADPH + H+ (R00844, EC 1.1.1.94). Catalysed by glycerol-3-phosphate dehydrogenase (NAD(P)+): A0O34_04510.
  sn-Glycerol 3-phosphate <=> Glycerol. ATP + Glycerol <=> ADP + sn-Glycerol 3-phosphate (R00847, EC 2.7.1.30). Catalysed by glycerol kinase: glpK (A0O34_06810).
  sn-Glycerol 3-phosphate <=> Glycerone phosphate. sn-Glycerol 3-phosphate + FAD <=> Glycerone phosphate + FADH2 (R00848, EC 1.1.5.3). Catalysed by glycerol-3-phosphate dehydrogenase: A0O34_06805.
  1-Aminocyclopropane-1-carboxylate <=> 2-Oxobutanoate. 1-Aminocyclopropane-1-carboxylate + H2O <=> 2-Oxobutanoate + Ammonia (R00997, EC 3.5.99.7). Catalysed by 1-aminocyclopropane-1-carboxylate deaminase: A0O34_14715.
  Phytic acid <=> D-myo-Inositol 1,2,4,5,6-pentakisphosphate. Phytic acid + H2O <=> D-myo-Inositol 1,2,4,5,6-pentakisphosphate + Orthophosphate (R03371, EC 3.1.3.8). Catalysed by 3-phytase: A0O34_00150.
  Globotriaosylceramide <=> Globoside. H2O + Globoside <=> N-Acetyl-D-galactosamine + Globotriaosylceramide (R05963, EC 3.2.1.52). Catalysed by hexosaminidase: A0O34_02015.
  GM3 <=> GM2. GM2 + H2O <=> GM3 + N-Acetyl-D-galactosamine (R06004, EC 3.2.1.52). Catalysed by hexosaminidase: A0O34_02015.
  Pectate <=> 4-(4-Deoxy-alpha-D-gluc-4-enuronosyl)-D-galacturonate. Pectate <=> 4-(4-Deoxy-alpha-D-gluc-4-enuronosyl)-D-galacturonate + Pectate (R02361, EC 4.2.2.2). Catalysed by pectate lyase: A0O34_05085, A0O34_18045.
  5-Dehydro-4-deoxy-D-glucuronate <=> (4S)-4,6-Dihydroxy-2,5-dioxohexanoate (R04383, EC 5.3.1.17). Catalysed by 4-deoxy-L-threo-5-hexosulose-uronate ketol-isomerase: A0O34_05010.
  4-Deoxy-L-threo-hex-4-enopyranuronate <=> 5-Dehydro-4-deoxy-D-glucuronate (R13196, EC 4.2.99.25). Catalysed by unsaturated pyranuronate lyase: A0O34_05070.
  CDP-diacylglycerol <=> Phosphatidylglycerophosphate. CDP-diacylglycerol + sn-Glycerol 3-phosphate <=> CMP + Phosphatidylglycerophosphate (R01801, EC 2.7.8.5). Catalysed by CDP-diacylglycerol---glycerol-3-phosphate 3-phosphatidyltransferase: A0O34_12485, A0O34_13705.
  D-Glucose 6-phosphate <=> D-Glucose. ATP + D-Glucose <=> ADP + D-Glucose 6-phosphate (R00299, EC 2.7.1.2). Catalysed by glucokinase: A0O34_02660; glucokinase: A0O34_09825.
  D-Glucose 6-phosphate <=> D-Fructose 6-phosphate (R00771, EC 5.3.1.9). Catalysed by glucose-6-phosphate isomerase: pgi.
  Lactosylceramide sulfate <=> Gangliotriaosylceramide-II3 sulfate. Gangliotriaosylceramide-II3 sulfate + H2O <=> Lactosylceramide sulfate + N-Acetyl-D-galactosamine (R12963, EC 3.2.1.52). Catalysed by hexosaminidase: A0O34_02015.
  Glutathione <=> Cys-Gly. Glutathione + H2O <=> Cys-Gly + L-Glutamate (R00494, EC 3.4.19.13). Catalysed by gamma-glutamyltranspeptidase / glutathione hydrolase: A0O34_01640.
  Cys-Gly <=> Glycine + L-Cysteine. Cys-Gly + H2O <=> L-Cysteine + Glycine (R00899, EC 3.4.11.1, 3.4.11.2, 3.4.13.-). Catalysed by leucyl aminopeptidase: A0O34_18435; aminopeptidase N: A0O34_14830; dipeptidase D: A0O34_03960.
  Glutathione <=> (5-L-Glutamyl)-L-amino acid. Glutathione + L-Amino acid <=> Cys-Gly + (5-L-Glutamyl)-L-amino acid (R01262, EC 2.3.2.2). Catalysed by gamma-glutamyltranspeptidase / glutathione hydrolase: A0O34_01640.
  R-S-Glutathione <=> R-S-Cysteinylglycine. R-S-Glutathione + H2O <=> R-S-Cysteinylglycine + L-Glutamate (R03916, EC 2.3.2.2). Catalysed by gamma-glutamyltranspeptidase / glutathione hydrolase: A0O34_01640.
  R-S-Cysteinylglycine <=> S-Substituted L-cysteine. R-S-Cysteinylglycine + H2O <=> S-Substituted L-cysteine + Glycine (R04951, EC 3.4.11.1, 3.4.11.2, 3.4.13.-). Catalysed by leucyl aminopeptidase: A0O34_18435; aminopeptidase N: A0O34_14830; dipeptidase D: A0O34_03960.
  Glutathione disulfide <=> Glutathione. Hydrogen peroxide + 2 Glutathione <=> Glutathione disulfide + 2 H2O (R00274, EC 1.11.1.9). Catalysed by glutathione peroxidase: A0O34_18915.
  L-Fuculose <=> L-Fuculose 1-phosphate. ATP + L-Fuculose <=> ADP + L-Fuculose 1-phosphate (R03241, EC 2.7.1.51). Catalysed by L-fuculokinase: A0O34_16060.
  L-Fucose <=> L-Fucono-1,5-lactone. L-Fucose + NAD+ <=> L-Fucono-1,5-lactone + NADH + H+ (R08926, EC 1.1.1.122). Catalysed by D-threo-aldose 1-dehydrogenase: A0O34_19155.
  Nitroalkane <=> Nitrite. Ethylnitronate + Oxygen + Reduced FMN <=> Acetaldehyde + Nitrite + FMN + H2O (R00025, EC 1.13.12.16). Catalysed by nitronate monooxygenase: A0O34_17465.
  4-Hydroxy-2-oxoglutarate <=> Glyoxylate. 4-Hydroxy-2-oxoglutarate <=> Pyruvate + Glyoxylate (R00470, EC 4.1.3.42). Catalysed by 2-dehydro-3-deoxyphosphogluconate aldolase / (4S)-4-hydroxy-2-oxoglutarate aldolase: A0O34_04990.
  L-Asparagine <=> L-Aspartate. L-Asparagine + H2O <=> L-Aspartate + Ammonia (R00485, EC 3.5.1.1). Catalysed by L-asparaginase: A0O34_04140; L-asparaginase / beta-aspartyl-peptidase: A0O34_18380.
  L-Asparagine <=> L-Aspartate. ATP + L-Aspartate + L-Glutamine + H2O <=> AMP + Diphosphate + L-Asparagine + L-Glutamate (R00578, EC 6.3.5.4). Catalysed by asparagine synthase (glutamine-hydrolysing): asnB (A0O34_04020), A0O34_07745, A0O34_14015.
  ITP <=> IMP. ITP + H2O <=> IMP + Diphosphate (R00720, EC 3.6.1.66). Catalysed by XTP/dITP diphosphohydrolase: A0O34_02195.
  ITP <=> IDP. ATP + IDP <=> ADP + ITP (R00722, EC 2.7.4.6). Catalysed by nucleoside-diphosphate kinase: A0O34_20680.
  Ethanol <=> Acetaldehyde. Ethanol + NADP+ <=> Acetaldehyde + NADPH + H+ (R00746, EC 1.1.1.2). Catalysed by alcohol dehydrogenase (NADP+): A0O34_12230.
  Mannitol <=> D-Fructose. Mannitol + NAD+ <=> D-Fructose + NADH + H+ (R00868, EC 1.1.1.67). Catalysed by mannitol 2-dehydrogenase: A0O34_16225.
  Dolichyl phosphate D-mannose <=> GDP-mannose + Dolichyl phosphate. GDP-mannose + Dolichyl phosphate <=> GDP + Dolichyl phosphate D-mannose (R01009, EC 2.4.1.83). Catalysed by dolichol-phosphate mannosyltransferase: A0O34_08130.
  D-Ribose <=> D-Ribose 5-phosphate. ATP + D-Ribose <=> ADP + D-Ribose 5-phosphate (R01051, EC 2.7.1.15). Catalysed by ribokinase: A0O34_13770.
  2-Oxosuccinamate <=> Oxaloacetate. 2-Oxosuccinamate + H2O <=> Oxaloacetate + Ammonia (R00348, EC 3.5.1.3). Catalysed by omega-amidase: A0O34_10040.
  Acyl-[acyl-carrier protein] <=> trans-2,3-Dehydroacyl-[acyl-carrier protein]. Acyl-[acyl-carrier protein] + NADP+ <=> trans-2,3-Dehydroacyl-[acyl-carrier protein] + NADPH + H+ (R01404, EC 1.3.1.10). Catalysed by enoyl-[acyl-carrier protein] reductase I: A0O34_17085, A0O34_20395.
  1,4-beta-D-Xylan <=> D-Xylose. D-Xylose + 1,4-beta-D-Xylan <=> 1,4-beta-D-Xylan + H2O (R01433, EC 3.2.1.37). Catalysed by xylan 1,4-beta-xylosidase: A0O34_00210.
  D-Xylose <=> D-Xylulose (R01432, EC 5.3.1.5). Catalysed by xylose isomerase: A0O34_00235, A0O34_04960.
  Cob(I)alamin <=> Cobamide coenzyme. ATP + Cob(I)alamin <=> Triphosphate + Cobamide coenzyme (R01492, EC 2.5.1.17). Catalysed by cob(I)alamin adenosyltransferase: A0O34_14215.
  Deoxycytidine <=> dCMP. dCMP + H2O <=> Deoxycytidine + Orthophosphate (R01664, EC 3.1.3.5). Catalysed by 5'-nucleotidase: A0O34_04460; 5'/3'-nucleotidase: A0O34_09255.
  Deoxycytidine <=> dCMP. ATP + Deoxycytidine <=> ADP + dCMP (R01666, EC 2.7.1.74). Catalysed by deoxyadenosine/deoxycytidine kinase: A0O34_16935.
  Pyridoxal <=> Pyridoxamine. Pyridoxamine + H2O + Oxygen <=> Pyridoxal + Ammonia + Hydrogen peroxide (R01710, EC 1.4.3.5). Catalysed by pyridoxamine 5'-phosphate oxidase: A0O34_13580.
  Pyridoxal <=> Pyridoxine. Pyridoxine + Oxygen <=> Pyridoxal + Hydrogen peroxide (R01711, EC 1.4.3.5). Catalysed by pyridoxamine 5'-phosphate oxidase: A0O34_13580.
  (R)-S-Lactoylglutathione <=> (R)-Lactate. (R)-S-Lactoylglutathione + H2O <=> Glutathione + (R)-Lactate (R01736, EC 3.1.2.6). Catalysed by hydroxyacylglutathione hydrolase: A0O34_10055, A0O34_12990.
  O-Acetyl-L-homoserine <=> L-Homoserine. Acetyl-CoA + L-Homoserine <=> CoA + O-Acetyl-L-homoserine (R01776, EC 2.3.1.31). Catalysed by homoserine O-acetyltransferase/O-succinyltransferase: A0O34_06455.
  Imidazole-4-acetaldehyde <=> Imidazole-4-acetate. Imidazole-4-acetaldehyde + NAD+ + H2O <=> Imidazole-4-acetate + NADH + H+ (R04065, EC 1.2.1.3). Catalysed by aldehyde dehydrogenase (NAD+): A0O34_15685, A0O34_18505.
  Nicotinamide-beta-riboside <=> Nicotinamide. Nicotinamide-beta-riboside + Orthophosphate <=> Nicotinamide + alpha-D-Ribose 1-phosphate (R02294, EC 2.4.2.1). Catalysed by purine-nucleoside phosphorylase: A0O34_12270; purine-nucleoside phosphorylase: A0O34_04805.
  Nicotinamide-beta-riboside <=> Nicotinamide D-ribonucleotide. Nicotinamide D-ribonucleotide + H2O <=> Nicotinamide-beta-riboside + Orthophosphate (R02323, EC 3.1.3.5). Catalysed by 5'-nucleotidase: A0O34_04460; 5'/3'-nucleotidase: A0O34_09255.
  Nicotinamide D-ribonucleotide <=> NAD+. ATP + Nicotinamide D-ribonucleotide <=> Diphosphate + NAD+ (R00137, EC 2.7.7.18). Catalysed by nicotinate-nucleotide adenylyltransferase: A0O34_06585.
  Nicotinamide D-ribonucleotide <=> Nicotinate D-ribonucleotide. Nicotinamide D-ribonucleotide + H2O <=> Nicotinate D-ribonucleotide + Ammonia (R02322, EC 3.5.1.42). Catalysed by nicotinamide-nucleotide amidase: A0O34_20020.
  L-Rhamnose <=> L-Rhamnulose (R02437, EC 5.3.1.14). Catalysed by L-rhamnose isomerase / sugar isomerase: A0O34_16055.
  Deoxycytidine <=> Deoxyuridine. Deoxycytidine + H2O <=> Deoxyuridine + Ammonia (R02485, EC 3.5.4.5). Catalysed by cytidine deaminase: A0O34_14615.
  Deoxyuridine <=> dUMP. ATP + Deoxyuridine <=> ADP + dUMP (R02099, EC 2.7.1.21). Catalysed by thymidine kinase: A0O34_09295.
  Deoxyuridine <=> dUMP. dUMP + H2O <=> Deoxyuridine + Orthophosphate (R02102, EC 3.1.3.5). Catalysed by 5'-nucleotidase: A0O34_04460; 5'/3'-nucleotidase: A0O34_09255.
  Deoxyuridine <=> Uracil. Deoxyuridine + Orthophosphate <=> Uracil + 2-Deoxy-D-ribose 1-phosphate (R02484, EC 2.4.2.3, 2.4.2.1). Catalysed by uridine phosphorylase: A0O34_20355; purine-nucleoside phosphorylase: A0O34_12270; purine-nucleoside phosphorylase: A0O34_04805.
  (R)-S-Lactoylglutathione <=> Methylglyoxal. (R)-S-Lactoylglutathione <=> Glutathione + Methylglyoxal (R02530, EC 4.4.1.5). Catalysed by lactoylglutathione lyase: A0O34_00630, A0O34_04655, A0O34_04800, A0O34_16885, A0O34_19860.
  beta-D-Fructose 6-phosphate <=> alpha-D-Glucose 6-phosphate. alpha-D-Glucose 6-phosphate <=> beta-D-Fructose 6-phosphate (R02740, EC 5.3.1.9). Catalysed by glucose-6-phosphate isomerase: pgi.
  2-Deoxy-D-ribose 5-phosphate <=> D-Glyceraldehyde 3-phosphate. 2-Deoxy-D-ribose 5-phosphate <=> D-Glyceraldehyde 3-phosphate + Acetaldehyde (R01066, EC 4.1.2.4). Catalysed by deoxyribose-phosphate aldolase: A0O34_12785.
  2-Deoxy-D-ribose 5-phosphate <=> Deoxyribose. 2-Deoxy-D-ribose 5-phosphate + ADP <=> Deoxyribose + ATP (R02750, EC 2.7.1.15). Catalysed by ribokinase: A0O34_13770.
  3-Oxoacyl-[acyl-carrier protein] <=> (3R)-3-Hydroxyacyl-[acyl-carrier protein]. (3R)-3-Hydroxyacyl-[acyl-carrier protein] + NADP+ <=> 3-Oxoacyl-[acyl-carrier protein] + NADPH + H+ (R02767, EC 1.1.1.100). Catalysed by 3-oxoacyl-[acyl-carrier protein] reductase: A0O34_09165, A0O34_09275, A0O34_10825, A0O34_19360.
  (3R)-3-Hydroxyacyl-[acyl-carrier protein] <=> trans-2,3-Dehydroacyl-[acyl-carrier protein]. (3R)-3-Hydroxyacyl-[acyl-carrier protein] <=> trans-2,3-Dehydroacyl-[acyl-carrier protein] + H2O (R10208, EC 4.2.1.59). Catalysed by 3-hydroxyacyl-[acyl-carrier-protein] dehydratase: A0O34_10880, A0O34_10955; UDP-3-O-[3-hydroxymyristoyl] N-acetylglucosamine deacetylase / 3-hydroxyacyl-[acyl-carrier-protein] dehydratase: A0O34_14140.
  UDP-N-acetylmuramoyl-L-alanine <=> UDP-N-acetylmuramoyl-L-alanyl-D-glutamate. ATP + UDP-N-acetylmuramoyl-L-alanine + D-Glutamate <=> ADP + Orthophosphate + UDP-N-acetylmuramoyl-L-alanyl-D-glutamate (R02783, EC 6.3.2.9). Catalysed by UDP-N-acetylmuramoylalanine--D-glutamate ligase: A0O34_09745.
  UDP-N-acetylmuramoyl-L-alanyl-gamma-D-glutamyl-L-lysine <=> UDPMurNAc(oyl-L-Ala-D-gamma-Glu-L-Lys-D-Ala-D-Ala). ATP + UDP-N-acetylmuramoyl-L-alanyl-gamma-D-glutamyl-L-lysine + D-Alanyl-D-alanine <=> ADP + Orthophosphate + UDPMurNAc(oyl-L-Ala-D-gamma-Glu-L-Lys-D-Ala-D-Ala) (R04573, EC 6.3.2.10). Catalysed by Alr-MurF fusion protein: A0O34_09300; UDP-N-acetylmuramoyl-tripeptide--D-alanyl-D-alanine ligase: A0O34_15655.
  UDPMurNAc(oyl-L-Ala-D-gamma-Glu-L-Lys-D-Ala-D-Ala) <=> MurAc(oyl-L-Ala-D-gamma-Glu-L-Lys-D-Ala-D-Ala)-diphospho-undecaprenol. UDPMurNAc(oyl-L-Ala-D-gamma-Glu-L-Lys-D-Ala-D-Ala) + di-trans,poly-cis-Undecaprenyl phosphate <=> UMP + MurAc(oyl-L-Ala-D-gamma-Glu-L-Lys-D-Ala-D-Ala)-diphospho-undecaprenol (R05629, EC 2.7.8.13). Catalysed by phospho-N-acetylmuramoyl-pentapeptide-transferase: A0O34_09750.
  MurAc(oyl-L-Ala-D-gamma-Glu-L-Lys-D-Ala-D-Ala)-diphospho-undecaprenol <=> Undecaprenyl-diphospho-N-acetylmuramoyl-(N-acetylglucosamine)-L-alanyl-gamma-D-glutamyl-L-lysyl-D-alanyl-D-alanine. MurAc(oyl-L-Ala-D-gamma-Glu-L-Lys-D-Ala-D-Ala)-diphospho-undecaprenol + UDP-N-acetyl-alpha-D-glucosamine <=> Undecaprenyl-diphospho-N-acetylmuramoyl-(N-acetylglucosamine)-L-alanyl-gamma-D-glutamyl-L-lysyl-D-alanyl-D-alanine + UDP (R05662, EC 2.4.1.227). Catalysed by UDP-N-acetylglucosamine--N-acetylmuramyl-(pentapeptide) pyrophosphoryl-undecaprenol N-acetylglucosamine transferase: A0O34_09735.
  XTP <=> Xanthosine 5'-phosphate. XTP + H2O <=> Xanthosine 5'-phosphate + Diphosphate (R02720, EC 3.6.1.66). Catalysed by XTP/dITP diphosphohydrolase: A0O34_02195.
  Pantetheine <=> Pantetheine 4'-phosphate. ATP + Pantetheine <=> ADP + Pantetheine 4'-phosphate (R02971, EC 2.7.1.33). Catalysed by type III pantothenate kinase: A0O34_08375.
  UDP-N-acetylmuramoyl-L-alanine <=> UDP-N-acetylmuramate. ATP + UDP-N-acetylmuramate + L-Alanine <=> ADP + Orthophosphate + UDP-N-acetylmuramoyl-L-alanine (R03193, EC 6.3.2.8). Catalysed by UDP-N-acetylmuramate--alanine ligase: A0O34_09730.
  4-Trimethylammoniobutanal <=> 4-Trimethylammoniobutanoate. 4-Trimethylammoniobutanal + NAD+ + H2O <=> 4-Trimethylammoniobutanoate + NADH + H+ (R03283, EC 1.2.1.3). Catalysed by aldehyde dehydrogenase (NAD+): A0O34_15685, A0O34_18505.
  3'-AMP <=> Adenosine. 3'-AMP + H2O <=> Adenosine + Orthophosphate (R01562, EC 3.1.3.6). Catalysed by 5'/3'-nucleotidase: A0O34_09255.
  3'-UMP <=> Uridine. 3'-UMP + H2O <=> Uridine + Orthophosphate (R01877, EC 3.1.3.6). Catalysed by 5'/3'-nucleotidase: A0O34_09255.
  Carbamate <=> Carbamoyl phosphate. ATP + Carbamate <=> ADP + Carbamoyl phosphate (R01395, EC 6.3.5.5). Catalysed by carbamoyl-phosphate synthase large subunit: A0O34_00800, A0O34_14055; carbamoyl-phosphate synthase small subunit: A0O34_00810.
  D-Allose 6-phosphate <=> D-Allulose 6-phosphate (R09030, EC 5.3.1.6). Catalysed by ribose 5-phosphate isomerase B: A0O34_09335.
  L-Selenocysteine <=> L-Alanine + Hydrogen selenide. L-Selenocysteine + Reduced acceptor <=> Hydrogen selenide + L-Alanine + Acceptor (R03599, EC 4.4.1.16). Catalysed by cysteine desulfurase / selenocysteine lyase: A0O34_08475, A0O34_19065.
  Glutaminyl-tRNA <=> L-Glutamine. ATP + L-Glutamine + tRNA(Gln) <=> AMP + Diphosphate + Glutaminyl-tRNA (R03652, EC 6.1.1.18). Catalysed by glutaminyl-tRNA synthetase: A0O34_15250.
  Phylloquinone <=> Phylloquinol. Phylloquinone + NADH + H+ <=> Phylloquinol + NAD+ (R03816, EC 1.6.5.2). Catalysed by NAD(P)H dehydrogenase (quinone): A0O34_15875; NAD(P)H dehydrogenase (quinone): A0O34_19990; NAD(P)H dehydrogenase (quinone): A0O34_17705.
  L-Glutamyl-tRNA(Gln) <=> L-Glutamate. ATP + L-Glutamate + tRNA(Gln) <=> AMP + Diphosphate + L-Glutamyl-tRNA(Gln) (R03651, EC 6.1.1.24). Catalysed by nondiscriminating glutamyl-tRNA synthetase: A0O34_11410.
  3'-CMP <=> Cytidine. 3'-CMP + H2O <=> Cytidine + Orthophosphate (R02370, EC 3.1.3.6). Catalysed by 5'/3'-nucleotidase: A0O34_09255.
  Globoside <=> alpha-D-Galactosyl-(1->4)-beta-D-galactosyl-(1->4)-beta-D-glucosyl-(1<->1)-ceramide. alpha-D-Galactosyl-(1->4)-beta-D-galactosyl-(1->4)-beta-D-glucosyl-(1<->1)-ceramide + N-Acetyl-D-galactosamine <=> Globoside + H2O (R04184, EC 3.2.1.52). Catalysed by hexosaminidase: A0O34_02015.
  (2S,3S)-3-Hydroxy-2-methylbutanoyl-CoA <=> 2-Methylacetoacetyl-CoA. (2S,3S)-3-Hydroxy-2-methylbutanoyl-CoA + NAD+ <=> 2-Methylacetoacetyl-CoA + NADH + H+ (R04203, EC 1.1.1.35). Catalysed by 3-hydroxyacyl-CoA dehydrogenase: A0O34_00520.
  O-1-Alk-1-enyl-2-acyl-sn-glycero-3-phosphoethanolamine <=> 1-Alkenyl-2-acylglycerol. O-1-Alk-1-enyl-2-acyl-sn-glycero-3-phosphoethanolamine + H2O <=> 1-Alkenyl-2-acylglycerol + Ethanolamine phosphate (R07381, EC 3.1.4.3). Catalysed by phospholipase C: A0O34_11135.
  N-Acetyl-D-galactosaminyl-(N-acetylneuraminyl)-D-galactosyl-D-glucosylceramide <=> GM3. N-Acetyl-D-galactosaminyl-(N-acetylneuraminyl)-D-galactosyl-D-glucosylceramide + H2O <=> GM3 + N-Acetyl-D-galactosamine (R04586, EC 3.2.1.52). Catalysed by hexosaminidase: A0O34_02015.
  5-Hydroxyindoleacetaldehyde <=> 5-Hydroxyindoleacetate. 5-Hydroxyindoleacetaldehyde + NAD+ + H2O <=> 5-Hydroxyindoleacetate + H+ + NADH (R04903, EC 1.2.1.3). Catalysed by aldehyde dehydrogenase (NAD+): A0O34_15685, A0O34_18505.
  Se-Methyl-L-selenocysteine <=> Methaneselenol. Se-Methyl-L-selenocysteine + H2O <=> Pyruvate + Ammonia + Methaneselenol (R09366, EC 4.4.1.1). Catalysed by cystathionine gamma-lyase: A0O34_14565.
  Selenohomocysteine <=> L-Selenomethionine. Selenohomocysteine + 5-Methyltetrahydropteroyltri-L-glutamate <=> L-Selenomethionine + Tetrahydropteroyltri-L-glutamate (R09365, EC 2.1.1.13, 2.1.1.14). Catalysed by 5-methyltetrahydrofolate--homocysteine methyltransferase: A0O34_06435, A0O34_06440; 5-methyltetrahydropteroyltriglutamate--homocysteine methyltransferase: A0O34_18260.
  L-Selenomethionine <=> Methaneselenol. L-Selenomethionine + H2O <=> Methaneselenol + Ammonia + 2-Oxobutanoate (R04770, EC 4.4.1.1, 4.4.1.11). Catalysed by cystathionine gamma-lyase: A0O34_14565; methionine-gamma-lyase: A0O34_02310.
  L-Selenomethionine <=> Selenomethionyl-tRNA(Met). ATP + L-Selenomethionine + tRNA(Met) <=> AMP + Diphosphate + Selenomethionyl-tRNA(Met) (R04773, EC 6.1.1.10). Catalysed by methionyl-tRNA synthetase: A0O34_01350.
  GA2 <=> Lactosylceramide. GA2 + H2O <=> Lactosylceramide + N-Acetyl-D-galactosamine (R03492, EC 3.2.1.52). Catalysed by hexosaminidase: A0O34_02015.
  Guanosine 3'-phosphate <=> Guanosine. Guanosine 3'-phosphate + H2O <=> Guanosine + Orthophosphate (R02148, EC 3.1.3.6). Catalysed by 5'/3'-nucleotidase: A0O34_09255.
  trans-3-Chloroacrylic acid <=> trans-3-Chloroallyl aldehyde. trans-3-Chloroallyl aldehyde + H2O <=> trans-3-Chloroacrylic acid + 2 H+ (R05237, EC 1.2.1.3). Catalysed by aldehyde dehydrogenase (NAD+): A0O34_15685, A0O34_18505.
  cis-3-Chloroacrylic acid <=> cis-3-Chloroallyl aldehyde. cis-3-Chloroallyl aldehyde + H2O <=> cis-3-Chloroacrylic acid + 2 H+ (R05238, EC 1.2.1.3). Catalysed by aldehyde dehydrogenase (NAD+): A0O34_15685, A0O34_18505.
  Chloroacetic acid <=> Chloroacetaldehyde. Chloroacetaldehyde + NAD+ + H2O <=> Chloroacetic acid + NADH + H+ (R05286, EC 1.2.1.3). Catalysed by aldehyde dehydrogenase (NAD+): A0O34_15685, A0O34_18505.
  L-Allothreonine <=> Glycine. L-Allothreonine <=> Glycine + Acetaldehyde (R06171, EC 4.1.2.48). Catalysed by threonine aldolase: A0O34_19075.
  Linamarin <=> Acetone cyanohydrin. Linamarin + H2O <=> Acetone cyanohydrin + beta-D-Glucose (R10040, EC 3.2.1.21). Catalysed by beta-glucosidase: A0O34_16140, A0O34_16415, A0O34_16975, A0O34_19365, A0O34_19380, A0O34_20435.
  (S)-2-Aminobutanoate <=> 2-Oxobutanoate. (S)-2-Aminobutanoate + 2-Oxoglutarate <=> 2-Oxobutanoate + L-Glutamate (R10991, EC 2.6.1.42). Catalysed by branched-chain amino acid aminotransferase: A0O34_20635.
  H. pylori KDO2-lipid IVA <=> Stearoyl-KDO2-lipid IVA. Octadecanoyl-[acyl-carrier protein] + H. pylori KDO2-lipid IVA <=> Stearoyl-KDO2-lipid IVA + Acyl-carrier protein (R12193, EC 2.3.1.-). Catalysed by Kdo2-lipid IVA lauroyltransferase/acyltransferase: A0O34_18495.
  Daidzin <=> Daidzein. Daidzin + H2O <=> Daidzein + beta-D-Glucose (R13051, EC 3.2.1.21). Catalysed by beta-glucosidase: A0O34_16140, A0O34_16415, A0O34_16975, A0O34_19365, A0O34_19380, A0O34_20435.
  Acyl-[acyl-carrier protein] + Malonyl-[acyl-carrier protein] <=> 3-Oxoacyl-[acyl-carrier protein] + CO2 + Acyl-carrier protein (R02768, EC 2.3.1.179, 2.3.1.41). Catalysed by 3-oxoacyl-[acyl-carrier-protein] synthase I: A0O34_10830; 3-oxoacyl-[acyl-carrier-protein] synthase II: A0O34_00670, A0O34_08210, A0O34_10905, A0O34_11865.

[Other genes on the map]
  A0O34_10525: cytochrome C [K00406]
  A0O34_12540: cytochrome C [K00406]
  A0O34_18600: F0F1 ATP synthase subunit A [K02108]
  A0O34_18610: F0F1 ATP synthase subunit B [K02109]
  A0O34_18605: hypothetical protein [K02110]
  A0O34_18625: F0F1 ATP synthase subunit alpha [K02111; EC 7.1.2.2, 7.2.2.1]
  A0O34_18945: F0F1 ATP synthase subunit beta [K02112; EC 7.1.2.2, 7.2.2.1]
  A0O34_18615: F0F1 ATP synthase subunit delta [K02113]
  A0O34_18950: ATPase [K02114]
  A0O34_18630: F0F1 ATP synthase subunit gamma [K02115]
  A0O34_03875: glucosamine-6-phosphate deaminase [K02564; EC 3.5.99.6]
  A0O34_09760: peptidoglycan glycosyltransferase [K03587; EC 3.4.16.4]
  A0O34_16835: monofunctional biosynthetic peptidoglycan transglycosylase [K03814; EC 2.4.99.28]
  A0O34_12765: NADH dehydrogenase [K03885; EC 1.6.5.9]
  A0O34_08510: peptidoglycan glycosyltransferase [K05366; EC 2.4.99.28, 3.4.16.4]
  A0O34_08415: peptidoglycan glycosyltransferase [K05515; EC 3.4.16.4]
  A0O34_15715: quinol oxidase [K05908; EC 1.8.5.2]
  A0O34_01980: peptidase S13 [K07259; EC 3.4.16.4, 3.4.21.-]
  A0O34_18145: peptidase S13 [K07259; EC 3.4.16.4, 3.4.21.-]
  A0O34_01710: cytochrome C [K08738]
  A0O34_10535: cytochrome C oxidase Cbb3 [K15862; EC 7.1.1.9]
  A0O34_12545: cytochrome C oxidase Cbb3 [K15862; EC 7.1.1.9]

[Modules complete in this genome]
  Tryptophan biosynthesis, chorismate => tryptophan (M00023)
  C10-C20 isoprenoid biosynthesis, bacteria (M00364)
  Histidine biosynthesis, PRPP => histidine (M00026)
  De novo purine biosynthesis, PRPP + glutamine => IMP (M00048)
  Adenine ribonucleotide biosynthesis, IMP => ADP,ATP (M00049)
  Guanine ribonucleotide biosynthesis, IMP => GDP,GTP (M00050)
  Pyrimidine ribonucleotide biosynthesis, UMP => UDP/UTP,CDP/CTP (M00052)
  Deoxyribonucleotide biosynthesis, ADP/GDP/CDP/UDP => dATP/dGTP/dCTP/dUTP (M00053)
  beta-Oxidation, acyl-CoA synthesis (M00086)
  CMP-KDO biosynthesis, ribulose-5P => CMP-KDO (M00063)
  Cysteine biosynthesis, homocysteine + serine => cysteine (M00338)
  Histidine degradation, histidine => N-formiminoglutamate => glutamate (M00045)
  Citrate cycle, first carbon oxidation, oxaloacetate => 2-oxoglutarate (M00010)
  Citrate cycle, second carbon oxidation, 2-oxoglutarate => oxaloacetate (M00011)
  Glyoxylate cycle (M00012)
  Glycolysis, core module involving three-carbon compounds (M00002)
  Gluconeogenesis, oxaloacetate => fructose-6P (M00003)
  Pentose phosphate pathway (Pentose phosphate cycle) (M00004)
  PRPP biosynthesis, ribose-5P => PRPP (M00005)
  Pentose phosphate pathway, oxidative phase, glucose-6P => ribulose-5P (M00006)
  Glycolysis (Embden-Meyerhof pathway), glucose => pyruvate (M00001)
  NAD biosynthesis, aspartate => quinolinate => NAD (M00115)
  Pantothenate biosynthesis, valine/L-aspartate => pantothenate (M00119)
  Pentose phosphate pathway, non-oxidative phase, fructose-6P => ribose-5P (M00007)
  Citrate cycle (TCA cycle, Krebs cycle) (M00009)
  Threonine biosynthesis, aspartate => homoserine => threonine (M00018)
  Coenzyme A biosynthesis, pantothenate => CoA (M00120)
  Biotin biosynthesis, pimeloyl-ACP/CoA => biotin (M00123)
  Lycopene biosynthesis, geranylgeranyl-PP => lycopene (M00097)
  Glycine cleavage system (M00621)
  Galacturonate degradation, bacteria, galacturonate => pyruvate + glyceraldehyde-3P (M00631)
  F-type ATPase, prokaryotes and chloroplasts (M00157)
  Fatty acid biosynthesis, initiation (M00082)
  Fatty acid biosynthesis, elongation (M00083)
  CAM (Crassulacean acid metabolism), dark (M00168)
  Pyruvate oxidation, pyruvate => acetyl-CoA (M00307)
  Phosphatidylethanolamine (PE) biosynthesis, PA => PS => PE (M00093)
  dTDP-L-Rha biosynthesis, Glc-1P => dTDP-L-Rha (M00793)
  Glycogen biosynthesis, glucose-1P => glycogen/starch (M00854)
  Lipoic acid biosynthesis, plants and bacteria, octanoyl-ACP => dihydrolipoyl-E2/H (M00881)
  UDP-L-FucNAc biosynthesis, UDP-GlcNAc => UDP-L-FucNAc (M00923)
  Proline degradation, proline => glutamate (M00970)
  Proline metabolism (M00972)
  UDP-GlcA/GalA biosynthesis, UDP-Glc => UDP-GlcA => UDP-GalA (M00999)
  GDP-Man biosynthesis, Fru-6P => GDP-Man (M01000)
